One subsystem of AGORA2 Helicobacter pylori BM013A, a genome-scale metabolic model of Helicobacter pylori BM013A, version 2.01: 18 reactions and 10 genes.
Reactions are grouped by the subsystem they have in other AGORA2 strains.

reaction | equation | compartment | EC | gene rule | PMID
arabinose isomerase | D-Arabinose <-> D-ribulose | cytoplasm | 5.3.1.3 | - | -
D-ribulokinase (reversible) | ATP + D-ribulose <-> ADP + H+ + D-ribulose 5-phosphate(2-) | cytoplasm | 2.7.1.16, 2.7.1.47 | - | -
Ribulose 5-Phosphate 3-Epimerase | D-ribulose 5-phosphate(2-) <-> D-xylulose 5-phosphate(2-) | cytoplasm | 5.1.3.1 | Helicobacter_pylori_BM013A__.RAST.CDS.1534 | -
Transketolase | alpha-D-Ribose 5-phosphate + D-xylulose 5-phosphate(2-) <-> Glyceraldehyde 3-phosphate + Sedoheptulose 7-phosphate | cytoplasm | 2.2.1.1 | Helicobacter_pylori_BM013A__.RAST.CDS.362 | -
Transaldolase | Glyceraldehyde 3-phosphate + Sedoheptulose 7-phosphate <-> D-Erythrose 4-phosphate + D-Fructose 6-phosphate | cytoplasm | 2.2.1.2 | Helicobacter_pylori_BM013A__.RAST.CDS.1431 | -
Sedoheptulose 1,7-bisphosphate D-glyceraldehyde-3-phosphate-lyase | Sedoheptulose 1,7-bisphosphate <-> Dihydroxyacetone phosphate + D-Erythrose 4-phosphate | cytoplasm | 4.1.2.13 | Helicobacter_pylori_BM013A__.RAST.CDS.175 | -
Transketolase | D-Erythrose 4-phosphate + D-xylulose 5-phosphate(2-) <-> D-Fructose 6-phosphate + Glyceraldehyde 3-phosphate | cytoplasm | 2.2.1.1 | Helicobacter_pylori_BM013A__.RAST.CDS.362 | -
Ribose-5-Phosphate Isomerase | alpha-D-Ribose 5-phosphate <-> D-ribulose 5-phosphate(2-) | cytoplasm | 5.3.1.6 | Helicobacter_pylori_BM013A__.RAST.CDS.522 | -
beta-D-Glucose-6-phosphateNADP+ 1-oxoreductase | beta-D-glucose 6-phosphate + NADP+ <-> 6-phospho-D-glucono-1,5-lactone + H+ + NADPH | cytoplasm | 1.1.1.49 | Helicobacter_pylori_BM013A__.RAST.CDS.1029 | -
Glucose 6-Phosphate Dehydrogenase | D-Glucose 6-phosphate + NADP+ <-> 6-phospho-D-glucono-1,5-lactone + H+ + NADPH | cytoplasm | 1.1.1.363, 1.1.1.49 | Helicobacter_pylori_BM013A__.RAST.CDS.1029 | -
6-Phosphogluconolactonase | 6-phospho-D-glucono-1,5-lactone + H2O -> 6-Phospho-D-gluconate + H+ | cytoplasm | 3.1.1.31 | Helicobacter_pylori_BM013A__.RAST.CDS.1030 | -
6-phosphogluconate dehydratase | 6-Phospho-D-gluconate -> 2-Dehydro-3-deoxy-D-gluconate 6-phosphate + H2O | cytoplasm | 4.2.1.12 | Helicobacter_pylori_BM013A__.RAST.CDS.1028 | -
2-dehydro-3-deoxy-phosphogluconate aldolase | 2-Dehydro-3-deoxy-D-gluconate 6-phosphate -> Glyceraldehyde 3-phosphate + Pyruvate | cytoplasm | 4.1.2.14 | - | -
Glucose dehydrogenase (ubiquinone-8 as acceptor), periplasmatic | D-glucose [periplasm] + H2O [periplasm] + Ubiquinone-8 [cytoplasm] -> D-gluconate [periplasm] + H+ [periplasm] + Ubiquinol-8 [cytoplasm] | several | - | - | -
gluconokinase | ATP + D-gluconate -> 6-Phospho-D-gluconate + ADP + H+ | cytoplasm | 2.7.1.12 | - | -
Phosphopentomutase | alpha-D-Ribose 1-phosphate <-> alpha-D-Ribose 5-phosphate | cytoplasm | 5.4.2.-, 5.4.2.2, 5.4.2.7 | Helicobacter_pylori_BM013A__.RAST.CDS.1114 | -
Phosphoribosylpyrophosphate Synthetase | ATP + alpha-D-Ribose 5-phosphate <-> AMP + H+ + 5-Phospho-alpha-D-ribose 1-diphosphate | cytoplasm | 2.7.6.1 | Helicobacter_pylori_BM013A__.RAST.CDS.690 | -
2-Deoxy-D-Ribose 1-Phosphate 1, 5-Phosphomutase Ec:5.4.2.7 | 2-Deoxy-D-ribose 1-phosphate <-> 2-deoxy-D-ribose 5-phosphate(2-) | cytoplasm | 5.4.2.7 | Helicobacter_pylori_BM013A__.RAST.CDS.1114 | -

Genes: Helicobacter_pylori_BM013A__.RAST.CDS.1028, Helicobacter_pylori_BM013A__.RAST.CDS.175, Helicobacter_pylori_BM013A__.RAST.CDS.1029, Helicobacter_pylori_BM013A__.RAST.CDS.1030, Helicobacter_pylori_BM013A__.RAST.CDS.1114, Helicobacter_pylori_BM013A__.RAST.CDS.690, Helicobacter_pylori_BM013A__.RAST.CDS.1534, Helicobacter_pylori_BM013A__.RAST.CDS.522, Helicobacter_pylori_BM013A__.RAST.CDS.1431, Helicobacter_pylori_BM013A__.RAST.CDS.362

Subsystem: Pentose phosphate pathway